A KEGG organism pathway
Organism: Rhodococcus sp. p52 (Prokaryotes > Bacteria > Actinomycetota > Rhodococcus)
Projected from a reference pathway through KEGG orthologs, so not all of it need apply to this organism.
Only part of this genome's gene assignments is listed here.

[Genes]
* IM25_20665: RNA degradosome polyphosphate kinase [K00937; EC 2.7.4.1]
* IM25_15410: polyribonucleotide nucleotidyltransferase [K00962; EC 2.7.7.8]
* IM25_06290: CCA tRNA nucleotidyltransferase [K00970; EC 2.7.7.19]
* IM25_11455: phosphopyruvate hydratase [K01689; EC 4.2.1.11]
* IM25_14805: recombinase RecQ [K03654; EC 5.6.2.4]
* IM25_16205: recombinase RecQ [K03654; EC 5.6.2.4]
* IM25_02530: molecular chaperone DnaK [K04043]
* IM25_04225: molecular chaperone DnaK [K04043]
* IM25_01785: chaperonin GroL [K04077; EC 5.6.1.7]
* IM25_22580: chaperonin GroL [K04077; EC 5.6.1.7]
* IM25_12615: ATP-dependent RNA helicase [K05592; EC 5.6.2.7]
* IM25_20520: polyphosphate kinase 2 [K22468; EC 2.7.4.34]

The pathway described above: RNA degradation - Rhodococcus sp. p52
KEGG pathway rhq03018
Class: Genetic Information Processing > Folding, sorting and degradation
